Cardiolipin Biosynthesis CL(16:1(9Z)/22:5(4Z,7Z,10Z,13Z,16Z)/14:0/20:5(5Z,8Z,11Z,14Z,17Z)) (SMP0211356)

Organism: Homo sapiens
Category: Metabolite Pathway / Metabolic

Summary:
Cardiolipin (CL) is an important component of the inner mitochondrial membrane where it constitutes about 20% of the total lipid composition. It is essential for the optimal function of numerous enzymes that are involved in mitochondrial energy metabolism (Wikipedia). Cardiolipin biosynthesis occurs mainly in the mitochondria, but there also exists an alternative synthesis route for CDP-diacylglycerol that takes place in the endoplasmic reticulum. This second route may supplement this pathway. All membrane-localized enzymes are coloured dark green in the image. First, dihydroxyacetone phosphate (or glycerone phosphate) from glycolysis is used by the cytosolic enzyme glycerol-3-phosphate dehydrogenase [NAD(+)] to synthesize sn-glycerol 3-phosphate. Second, the mitochondrial outer membrane enzyme glycerol-3-phosphate acyltransferase esterifies an acyl-group to the sn-1 position of sn-glycerol 3-phosphate to form 1-acyl-sn-glycerol 3-phosphate (lysophosphatidic acid or LPA). Third, the enzyme 1-acyl-sn-glycerol-3-phosphate acyltransferase converts LPA into phosphatidic acid (PA or 1,2-diacyl-sn-glycerol 3-phosphate) by esterifying an acyl-group to the sn-2 position of the glycerol backbone. PA is then transferred to the inner mitochondrial membrane to continue cardiolipin synthesis. Fourth, magnesium-dependent phosphatidate cytidylyltransferase catalyzes the conversion of PA into CDP-diacylglycerol. Fifth, CDP-diacylglycerol--glycerol-3-phosphate 3-phosphatidyltransferase synthesizes phosphatidylglycerophosphate (PGP). Sixth, phosphatidylglycerophosphatase and protein-tyrosine phosphatase dephosphorylates PGP to form phosphatidylglycerol (PG). Last, cardiolipin synthase catalyzes the synthesis of cardiolipin by transferring a phosphatidyl group from a second CDP-diacylglycerol to PG. It requires a divalent metal cation cofactor.

Reactions among these elements:
1. Dihydroxyacetone phosphate + NADH => Glycerol 3-phosphate + NAD; catalysed by Glycerol-3-phosphate dehydrogenase [NAD(+)], cytoplasmic (GPD1)
2. LysoPA(16:1(9Z)/0:0) + Osbondoyl-CoA => PA(16:1(9Z)/22:5(4Z,7Z,10Z,13Z,16Z)) + Coenzyme A; catalysed by 1-Acyl-sn-glycerol-3-phosphate acyltransferase epsilon (AGPAT5)
3. Cytidine triphosphate + PA(16:1(9Z)/22:5(4Z,7Z,10Z,13Z,16Z)) => Pyrophosphate + CDP-DG(16:1(9Z)/22:5(4Z,7Z,10Z,13Z,16Z)); catalysed by Phosphatidate cytidylyltransferase 2 (CDS2)
4. CDP-DG(16:1(9Z)/22:5(4Z,7Z,10Z,13Z,16Z)) + Glycerol 3-phosphate => PGP(16:1(9Z)/22:5(4Z,7Z,10Z,13Z,16Z)) + Cytidine monophosphate; catalysed by CDP-diacylglycerol--glycerol-3-phosphate 3-phosphatidyltransferase, mitochondrial (PGS1)

Proteins:
Glycerol-3-phosphate dehydrogenase [NAD(+)], cytoplasmic (GPD1, P21695); 1-Acyl-sn-glycerol-3-phosphate acyltransferase epsilon (AGPAT5, Q9NUQ2); Phosphatidate cytidylyltransferase 2 (CDS2, O95674); CDP-diacylglycerol--glycerol-3-phosphate 3-phosphatidyltransferase, mitochondrial (PGS1, Q32NB8); Phosphatidylglycerophosphatase and protein-tyrosine phosphatase 1 (PTPMT1, Q8WUK0); Cardiolipin synthase (CRLS1, Q9UJA2); Glycerol-3-phosphate acyltransferase

Genes in the diagram:
GPAM

Metabolites:
CDP-DG(14:0/20:5(5Z,8Z,11Z,14Z,17Z)); CDP-DG(16:1(9Z)/22:5(4Z,7Z,10Z,13Z,16Z)); Coenzyme A; Cytidine monophosphate; Cytidine triphosphate; Dihydroxyacetone phosphate; Glycerol 3-phosphate; Hydrogen Ion; LysoPA(16:1(9Z)/0:0); NAD; NADH; Osbondoyl-CoA; PA(16:1(9Z)/22:5(4Z,7Z,10Z,13Z,16Z)); PG(16:0/16:0); PGP(16:1(9Z)/22:5(4Z,7Z,10Z,13Z,16Z)); Phosphate; Pyrophosphate; Water

References:
PMID 16678169, PMID 21173190, PMID 22409430, PMID 18238778, PMID 16460752, PMID 24549054, PMID 7772607, PMID 14702039, PMID 17974005